Path2Models BMID000000142057: Inositol phosphate metabolism
Organism: Propionibacterium acnes 6609
9 reactions and 7 genes.
The model assigns no subsystems; reactions are grouped by the KEGG pathway of their KEGG reaction, so a group may be only a fragment of its pathway. Arrows are two-way because the pipeline did not curate directions.

1. D-glyceraldehyde-3-phosphate aldose-ketose-isomerase (MNXR5115_i), EC 5.3.1.1
   glycerone phosphate <=> D-glyceraldehyde 3-phosphate  (intracellular)
   Genes: TIB1ST10_04225
   KEGG R01015

2. 2,4,6/3,5-Pentahydroxycyclohexanone hydro-lyase (MNXR57735_i), EC 4.2.1.44
   H(+) + 3D-3,5/4-trihydroxycyclohexane-1,2-dione + H2O <=> 2,4,6/3,5-pentahydroxycyclohexanone  (intracellular)
   Genes: TIB1ST10_02400
   KEGG R02782

3. myo-Inositol:NAD+ 2-oxidoreductase (MNXR3109_i), EC 1.1.1.18
   H(+) + NADH(2-) + 2,4,6/3,5-pentahydroxycyclohexanone <=> myo-inositol + NAD(+)  (intracellular)
   Genes: TIB1ST10_02405
   KEGG R01183

4. 3-Oxopropanoate:NAD+ oxidoreductase (decarboxylating, CoA-acetylating) (MNXR3607_i), EC 1.2.1.-, 1.2.1.18, 1.2.1.27
   CoA + 3-oxopropanoate + NAD(+) <=> NADH(2-) + CO(2) + acetyl-CoA(4-)  (intracellular)
   Genes: TIB1ST10_02355
   KEGG R00705

5. 3-Oxopropanoate:NADP+ oxidoreductase (decarboxylating, CoA-acetylating) (MNXR5704_i), EC 1.2.1.-, 1.2.1.18
   CO(2) + acetyl-CoA(4-) + NADPH <=> CoA + 3-oxopropanoate + NADP(+)  (intracellular)
   Genes: TIB1ST10_02355
   KEGG R00706

6. D-chiro-inositol:NAD+ oxidoreductase (MNXR36685_i), EC 1.1.1.18, 1.1.1.n6
   H(+) + NADH(2-) + 2D-2,3,5/4,6-pentahydroxycyclohexanone <=> 1D-chiro-inositol + NAD(+)  (intracellular)
   Genes: TIB1ST10_02405
   KEGG R09951

7. 3D-(3,5/4)-Trihydroxycyclohexane-1,2-dione acylhydrolase (decyclizing) (MNXR60863_i), EC 3.7.1.-, 3.7.1.n2
   H(+) + 3D-3,5/4-trihydroxycyclohexane-1,2-dione + H2O <=> H(+) + 5-deoxy-D-glucuronate  (intracellular)
   Genes: TIB1ST10_02345
   KEGG R08603

8. 5-Deoxy-glucuranate isomerase (MNXR18179_i), EC 5.3.1.-, 5.3.1.n1
   5-dehydro-2-deoxy-D-gluconate <=> 5-deoxy-D-glucuronate  (intracellular)
   Genes: TIB1ST10_02340
   KEGG R08503

9. ATP:5-dehydro-2-deoxy-D-gluconate 6-phosphotransferase (MNXR8291_i), EC 2.7.1.92
   H(+) + 6-phosphonato-5-dehydro-2-deoxy-D-gluconate(3-) + ADP <=> 5-dehydro-2-deoxy-D-gluconate + ATP  (intracellular)
   Genes: TIB1ST10_02330
   KEGG R05661